One subsystem of Path2Models BMID000000142563, a genome-scale metabolic model of Staphylococcus warneri (strain SG1): 6 reactions and 7 genes.
The model assigns no subsystems; reactions are grouped by the KEGG pathway of their KEGG reaction, so a group may be only a fragment of its pathway. Arrows are two-way because the pipeline did not curate directions.

reaction | equation | compartment | EC | gene rule | PMID
UDP-N-acetylmuramoyl-L-alanine:D-glutamate ligase(ADP-forming) | H(+) + ADP + phosphate + UDP-N-acetylmuramoyl-L-alanyl-D-glutamate(4-) <=> UDP-N-acetylmuramoyl-L-alaninate(3-) + ATP + D-glutamate | intracellular | 6.3.2.9 | A284_07700 | -
glutamate racemase | L-glutamate <=> D-glutamate | intracellular | 5.1.1.3 | A284_08120 | -
UDP-N-acetylmuramate:L-alanine ligase (ADP-forming) | H(+) + UDP-N-acetylmuramoyl-L-alaninate(3-) + ADP + phosphate <=> ATP + L-alanine zwitterion + UDP-N-acetyl-alpha-D-muramate | intracellular | 6.3.2.8 | A284_05080 | -
L-Glutamine amidohydrolase | H2O + L-glutamine zwitterion <=> NH4(+) + L-glutamate | intracellular | 1.4.1.13, 1.4.7.1, 3.5.1.2, 3.5.1.38, 4.3.3.6, 6.3.5.4, 6.3.5.5 | A284_07075 | -
L-glutamate:NAD+ oxidoreductase (deaminating) | H2O + NAD(+) + L-glutamate <=> H(+) + NADH(2-) + NH4(+) + 2-oxoglutarate | intracellular | 1.4.1.2, 1.4.1.3, 1.4.1.4 | A284_08935 or A284_10990 or A284_10995 | -
L-Glutamate:NADP+ oxidoreductase (deaminating) | H2O + NADP(+) + L-glutamate <=> H(+) + NH4(+) + 2-oxoglutarate + NADPH | intracellular | 1.4.1.13, 1.4.1.2, 1.4.1.3, 1.4.1.4 | A284_08935 or A284_10990 or A284_10995 | -

Genes: A284_08935, A284_10990, A284_10995, A284_05080, A284_07700, A284_08120, A284_07075

Subsystem: D-Glutamine and D-glutamate metabolism